Model Exported from COBRA Toolbox (hongzhonglu/yeast_GEM_multi_omics_analysis): genome-scale metabolic model of Saccharomyces cerevisiae S288C
File BY4741_Unstressed_1784042189_BY73.xml in the GitHub repository hongzhonglu/yeast_GEM_multi_omics_analysis.

The model has 2761 reactions, 2228 metabolites and 745 genes. Metabolites by compartment: cytoplasm 2228.

Subsystems (reactions, genes):
- Glycerophospholipid metabolism: 281, 19
- Exchange reaction: 273, 0
- Glycerolipid metabolism: 269, 22
- Transport [c, e]: 210, 90
- SLIME reaction: 188, 0
- Transport [c, m]: 112, 28
- Inositol phosphate metabolism: 110, 11
- Transport [erm, lp]: 78, 0
- Transport [c, erm]: 72, 3
- Purine metabolism: 59, 36
- Pyrimidine metabolism: 49, 24
- Transport [c, n]: 49, 0
- Transport [ce, erm]: 44, 0
- Transport [er, g]: 41, 1
- Transport [erm, vm]: 40, 0
- Transport [c, v]: 34, 12
- Transport [c, lp]: 34, 0
- Transport [c, ce]: 33, 7
- Transport [erm, mm]: 30, 0
- Steroid biosynthesis: 29, 15
- Glycine, serine and threonine metabolism: 27, 22
- Terpenoid backbone biosynthesis: 27, 10
- Transport [c, er]: 27, 3
- Transport [c, p]: 26, 0
- tRNA metabolism: 24, 25
- Glycolysis / gluconeogenesis: 24, 39
- Transport [erm, gm]: 24, 0
- Valine, leucine and isoleucine metabolism: 23, 12
- Arginine and proline metabolism: 23, 14
- Cysteine and methionine metabolism: 20, 23
- Phenylalanine, tyrosine and tryptophan biosynthesis: 18, 13
- Fatty acid biosynthesis: 18, 10
- Tryptophan metabolism: 14, 13
- Pentose phosphate pathway: 14, 20
- Citrate cycle (TCA cycle): 14, 19
- Transport [c, g]: 14, 2
- Transport [c, vm]: 14, 1
- Transport [c, mm]: 14, 0
- Alanine, aspartate and glutamate metabolism: 13, 15
- Porphyrin and chlorophyll metabolism: 13, 21
- Biosynthesis of unsaturated fatty acids: 13, 3
- Pyruvate metabolism: 12, 20
- Histidine metabolism: 12, 9
- Sulfur metabolism: 12, 11
- Alternate carbon metabolism: 12, 6
- Folate biosynthesis: 11, 7
- Nicotinate and nicotinamide metabolism: 11, 15
- Thiamine metabolism: 11, 7
- Riboflavin metabolism: 10, 12
- Pantothenate and coa biosynthesis: 10, 10
- Glutathione metabolism: 10, 16
- Dipeptidases: 10, 2
- Starch and sucrose metabolism: 9, 22
- Tyrosine metabolism: 9, 5
- Oxidative phosphorylation: 9, 53
- Growth: 9, 0
- Fatty acid ester pathway: 9, 14
- Lysine metabolism: 8, 13
- N-glycan biosynthesis: 8, 17
- Transport [erm, n]: 8, 0
- Transport [vm, gm]: 8, 0
- Transport [vm, ce]: 8, 0
- Arginine biosynthesis: 7, 6
- Glyoxylate and dicarboxylate metabolism: 7, 3
- Amino sugar and nucleotide sugar metabolism: 7, 8
- Fructose and mannose metabolism: 6, 7
- Pentose and glucuronate interconversions: 6, 2
- Nitrogen metabolism: 6, 2
- Transport [c, gm]: 6, 0
- Complex alcohol metabolism: 5, 7
- Ubiquinone and other terpenoid-quinone biosynthesis: 5, 2
- One carbon pool by folate: 5, 4
- Galactose metabolism: 5, 2
- Transport [m, mm]: 5, 3
- Transport [p, m]: 5, 0
- Vitamin b6 metabolism: 4, 4
- Beta-alanine metabolism: 4, 3
- Sphingoglycolipid metabolism: 4, 3
- Transport [erm, er]: 4, 0
- Sphingolipid metabolism: 3, 2
- Butanoate metabolism: 2, 3
- Fatty acid degradation: 2, 1
- Phenylalanine metabolism: 2, 3
- C5-branched dibasic acid metabolism: 2, 0
- Superoxide metabolism: 2, 2
- Ascorbate and aldarate metabolism: 2, 1
- Taurine and hypotaurine metabolism: 2, 0
- Biotin metabolism: 1, 0
- Carnitine metabolism: 1, 2
- Glycosylphosphatidylinositol (gpi)-anchor biosynthesis: 1, 1
- Transport [e, ce]: 1, 2
- Propanoate metabolism: 1, 0
- Transport [m, v]: 1, 2
- Cellular response to anaerobic conditions: 1, 1
- Insect hormone biosynthesis: 1, 1

Biomass reaction biomass pseudoreaction: 55.3 ATP + 55.3 H2O + lipid + protein + carbohydrate + RNA + DNA + cofactor + ion => 55.3 ADP + biomass + 55.3 H+ + 55.3 phosphate